Path2Models BMID000000142645: Fatty acid elongation
Organism: Xanthomonas campestris pv. raphani 756C
20 reactions and 8 genes.
The model assigns no subsystems; reactions are grouped by the KEGG pathway of their KEGG reaction, so a group may be only a fragment of its pathway. Arrows are two-way because the pipeline did not curate directions.

- CoA + 3-oxohexanoyl-CoA ⇌ acetyl-CoA(4-) + butanoyl-CoA in the intracellular. butanoyl-CoA:acetyl-CoA C-butanoyltransferase (EC 2.3.1.155, 2.3.1.16, 2.3.1.9), encoded by XCR_1555 or XCR_4333.
- H(+) + NADH(2-) + 3-oxohexanoyl-CoA ⇌ (S)-3-hydroxyhexanoyl-CoA + NAD(+) in the intracellular. (S)-hydroxyhexanoyl-CoA:NAD+ oxidoreductase (EC 1.1.1.211, 1.1.1.35), encoded by XCR_1520 or XCR_2258.
- H2O + trans-hex-2-enoyl-CoA ⇌ (S)-3-hydroxyhexanoyl-CoA in the intracellular. (S)-Hydroxyhexanoyl-CoA hydro-lyase (EC 4.2.1.-, 4.2.1.17, 4.2.1.74), encoded by XCR_1520.
- H(+) + NADH(2-) + 3-oxooctanoyl-CoA ⇌ (S)-3-hydroxyoctanoyl-CoA + NAD(+) in the intracellular. (S)-hydroxyoctanoyl-CoA:NAD+ oxidoreductase (EC 1.1.1.211, 1.1.1.35), encoded by XCR_1520 or XCR_2258.
- H2O + trans-oct-2-enoyl-CoA ⇌ (S)-3-hydroxyoctanoyl-CoA in the intracellular. (S)-Hydroxyoctanoyl-CoA hydro-lyase (EC 4.2.1.17, 4.2.1.74), encoded by XCR_1520.
- H(+) + NADH(2-) + 3-oxodecanoyl-CoA ⇌ (S)-3-hydroxydecanoyl-CoA + NAD(+) in the intracellular. (S)-hydroxydecanoyl-CoA:NAD+ oxidoreductase (EC 1.1.1.211, 1.1.1.35), encoded by XCR_1520 or XCR_2258.
- H2O + trans-dec-2-enoyl-CoA ⇌ (S)-3-hydroxydecanoyl-CoA in the intracellular. (S)-Hydroxydecanoyl-CoA hydro-lyase (EC 4.2.1.17, 4.2.1.74), encoded by XCR_1520.
- H(+) + NADH(2-) + 3-oxolauroyl-CoA ⇌ (S)-3-hydroxylauroyl-CoA + NAD(+) in the intracellular. (S)-3-hydroxydodecanoyl-CoA:NAD+ oxidoreductase (EC 1.1.1.211, 1.1.1.35), encoded by XCR_1520 or XCR_2258.
- H2O + trans-dodec-2-enoyl-CoA(4-) ⇌ (S)-3-hydroxylauroyl-CoA in the intracellular. (S)-3-Hydroxydodecanoyl-CoA hydro-lyase (EC 4.2.1.17, 4.2.1.74), encoded by XCR_1520.
- H(+) + NADH(2-) + 3-oxotetradecanoyl-CoA ⇌ (S)-3-hydroxytetradecanoyl-CoA + NAD(+) in the intracellular. (S)-3-Hydroxytetradecanoyl-CoA:NAD+ oxidoreductase (EC 1.1.1.211, 1.1.1.35), encoded by XCR_1520 or XCR_2258.
- H2O + trans-tetradec-2-enoyl-CoA ⇌ (S)-3-hydroxytetradecanoyl-CoA in the intracellular. (S)-3-Hydroxytetradecanoyl-CoA hydro-lyase (EC 4.2.1.17, 4.2.1.74), encoded by XCR_1520.
- H(+) + NADH(2-) + 3-oxopalmitoyl-CoA(4-) ⇌ NAD(+) + (S)-3-hydroxypalmitoyl-CoA in the intracellular. (S)-3-Hydroxyhexadecanoyl-CoA:NAD+ oxidoreductase (EC 1.1.1.211, 1.1.1.35), encoded by XCR_1520 or XCR_2258.
- H2O + (E)-hexadec-2-enoyl-CoA ⇌ (S)-3-hydroxypalmitoyl-CoA in the intracellular. (S)-3-Hydroxyhexadecanoyl-CoA hydro-lyase (EC 4.2.1.17, 4.2.1.74), encoded by XCR_1520.
- H(+) + (E)-hexadec-2-enoyl-CoA + NADPH ⇌ NADP(+) + palmitoyl-CoA in the intracellular. hexadecanoyl-CoA:NADP+ trans-2-oxidoreductase (EC 1.3.1.38, 1.3.1.8), encoded by XCR_3247.
- H(+) + NADPH + trans-tetradec-2-enoyl-CoA ⇌ myristoyl-CoA(4-) + NADP(+) in the intracellular. trans-Tetradec-2-enoyl-CoA reductase (EC 1.3.1.38, 1.3.1.8), encoded by XCR_3247.
- H(+) + NADPH + trans-dodec-2-enoyl-CoA(4-) ⇌ lauroyl-CoA(4-) + NADP(+) in the intracellular. trans-Dodec-2-enoyl-CoA reductase (EC 1.3.1.38, 1.3.1.8), encoded by XCR_3247.
- H(+) + trans-dec-2-enoyl-CoA + NADPH ⇌ decanoyl-CoA + NADP(+) in the intracellular. trans-Dec-2-enoyl-CoA reductase (EC 1.3.1.38, 1.3.1.8), encoded by XCR_3247.
- H(+) + NADPH + trans-oct-2-enoyl-CoA ⇌ octanoyl-CoA(4-) + NADP(+) in the intracellular. trans-Oct-2-enoyl-CoA reductase (EC 1.3.1.38, 1.3.1.8), encoded by XCR_3247.
- H(+) + NADPH + trans-hex-2-enoyl-CoA ⇌ NADP(+) + hexanoyl-CoA in the intracellular. trans-Hex-2-enoyl-CoA reductase (EC 1.3.1.38, 1.3.1.8), encoded by XCR_3247.
- H2O + palmitoyl-CoA ⇌ H(+) + palmitate + CoA in the intracellular. Palmitoyl-CoA hydrolase (EC 3.1.2.2, 3.1.2.22), encoded by XCR_1372 or XCR_0958 or XCR_2111.

Genes: XCR_1555, XCR_4333, XCR_1520, XCR_2258, XCR_1372, XCR_0958, XCR_2111, XCR_3247